Pathway: Nucleotide excision repair - Streptococcus suis GZ1 (serotype 2)
KEGG pathway ssw03420
Organism: Streptococcus suis GZ1 (serotype 2) (Prokaryotes > Bacteria > Bacilli > Streptococcus)
Derived from the reference map by orthology, which does not show that the pathway is active here.
Class: Genetic Information Processing > Replication and repair

Genes
  SSGZ1_0008: Transcription-repair coupling factor [K03723; EC 5.6.2.4]
  SSGZ1_1645: Excinuclease ABC, A subunit [K03701]
  SSGZ1_0905: Excinuclease ABC, B subunit [K03702]
  SSGZ1_0739: excinuclease ABC, subunit C [K03703]
  SSGZ1_0721: ATP-dependent DNA helicase PcrA [K03657; EC 5.6.2.4]
  SSGZ1_1224: DNA polymerase I [K02335; EC 2.7.7.7]
  SSGZ1_1039: NAD-dependent DNA ligase [K01972; EC 6.5.1.2]
